# D-Amino acid metabolism - Rhodopseudomonas palustris TIE-1
KEGG pathway rpt00470
Organism: Rhodopseudomonas palustris TIE-1 (Prokaryotes > Bacteria > Alphaproteobacteria > Rhodopseudomonas)
Projected from a reference pathway through KEGG orthologs, so not all of it need apply to this organism.
Class: Metabolism > Metabolism of other amino acids

[Reactions]
  D-Ornithine <=> 5-Amino-2-oxopentanoic acid. D-Ornithine + 2-Oxo acid <=> 5-Amino-2-oxopentanoic acid + D-Amino acid (R02459, EC 2.6.1.21). Catalysed by D-alanine transaminase: Rpal_2866.
  D-Arginine <=> 5-Guanidino-2-oxopentanoate. D-Arginine + 2-Oxo acid <=> 5-Guanidino-2-oxopentanoate + D-Amino acid (R02924, EC 2.6.1.21). Catalysed by D-alanine transaminase: Rpal_2866.
  L-Alanine <=> D-Alanine (R00401, EC 5.1.1.1). Catalysed by alanine racemase: Rpal_3495.
  D-Alanine <=> Pyruvate. D-Alanine + 2-Oxoglutarate <=> Pyruvate + D-Glutamate (R01148, EC 2.6.1.21). Catalysed by D-alanine transaminase: Rpal_2866.
  D-Alanine => D-Alanyl-D-alanine. ATP + 2 D-Alanine <=> ADP + Orthophosphate + D-Alanyl-D-alanine (R01150, EC 6.3.2.4). Catalysed by D-alanine-D-alanine ligase: Rpal_4043.
  D-Alanine <=> Pyruvate. D-Amino acid + Pyruvate <=> 2-Oxo acid + D-Alanine (R01344, EC 2.6.1.21). Catalysed by D-alanine transaminase: Rpal_2866.
  D-Glutamine => D-Glutamate. D-Glutamine + H2O <=> D-Glutamate + Ammonia (R01579, EC 3.5.1.2). Catalysed by glutaminase: Rpal_4692; phosphoribosylformylglycinamidine synthase subunit PurQ / glutaminase: Rpal_4344.
  D-Glutamate => UDP-N-acetylmuramoyl-L-alanyl-D-glutamate. ATP + UDP-N-acetylmuramoyl-L-alanine + D-Glutamate <=> ADP + Orthophosphate + UDP-N-acetylmuramoyl-L-alanyl-D-glutamate (R02783, EC 6.3.2.9). Catalysed by UDP-N-acetylmuramoylalanine--D-glutamate ligase: Rpal_4050.
  N-Acetyl-D-glutamate <=> N-Acetyl-L-glutamate (R13097, EC 5.1.1.25). Catalysed by L-Ala-D/L-Glu epimerase / N-acetyl-D-glutamate racemase: Rpal_4486.
  L-Glutamate <=> D-Glutamate (R00260, EC 5.1.1.3). Catalysed by glutamate racemase: Rpal_1780.
  D-Phenylalanine <=> Phenylpyruvate. D-Phenylalanine + 2-Oxoglutarate <=> Phenylpyruvate + D-Glutamate (R01582, EC 2.6.1.21). Catalysed by D-alanine transaminase: Rpal_2866.
  LL-2,6-Diaminoheptanedioate <=> meso-2,6-Diaminoheptanedioate (R02735, EC 5.1.1.7). Catalysed by diaminopimelate epimerase: Rpal_0251.
  meso-2,6-Diaminoheptanedioate => L-Lysine. meso-2,6-Diaminoheptanedioate <=> L-Lysine + CO2 (R00451, EC 4.1.1.20). Catalysed by diaminopimelate decarboxylase: Rpal_5223.
  D-Lysine => 6-Amino-2-oxohexanoate. D-Lysine + 2-Oxo acid <=> 6-Amino-2-oxohexanoate + D-Amino acid (R02851, EC 2.6.1.21). Catalysed by D-alanine transaminase: Rpal_2866.
